One subsystem of SRR9205536.asm1 (Gibbons-Lab/2021_microbiome_course_data), a genome-scale metabolic model of an organism or community that the file does not name: 50 reactions and 35 genes.
The model file names no subsystems; reactions are grouped by the subsystem or pathway that their identifiers have in BiGG, VMH, KEGG or MetaCyc, so a group may be only a fragment of its pathway.

- Calcium [cytosol] + Sodium [periplasm] <=> Calcium [periplasm] + Sodium [cytosol]. Calcium / sodium antiporter (1:1), encoded by k141_5_58.
- ATP [cytosol] + Fe2+ [periplasm] + H2O [cytosol] => ADP [cytosol] + Fe2+ [cytosol] + H+ [cytosol] + Phosphate [cytosol]. Iron (II) transport via ABC system (periplasm), encoded by k141_31_44 or (k141_53_110 and k141_68_355).
- 4 Fe2+ + 4 H+ + O2 => 4 Iron (Fe3+) + 2 H2O in the cytosol. Ferroxidase (EC 1.16.3.1), encoded by k141_68_119.
- Fe2+ [periplasm] + H+ [periplasm] => Fe2+ [cytosol] + H+ [cytosol]. Iron (II) transport in via proton symport (periplasm), encoded by k141_66_2.
- Fe2+ [periplasm] => Fe2+ [cytosol]. Iron (+2) transport in via permease (no H+), encoded by k141_5_57.
- ATP [cytosol] + Fe(III)dicitrate [periplasm] + H2O [cytosol] => ADP [cytosol] + 2 Citrate [cytosol] + Iron (Fe3+) [cytosol] + H+ [cytosol] + Phosphate [cytosol]. Iron transport from ferric-dicitrate via ABC system (periplasm), encoded by k141_19_45 or (k141_68_355 and k141_68_356).
- ATP [cytosol] + Fe-enterobactin [periplasm] + H2O [cytosol] => ADP [cytosol] + Fe-enterobactin [cytosol] + H+ [cytosol] + Phosphate [cytosol]. Fe-enterobactin transport via ABC system (periplasm) (EC 3.6.3.34), encoded by k141_68_355 and k141_68_356.
- 2 Fe-enterobactin + Reduced FMN => 2 Enterochelin + 2 Fe2+ + FMN C17H19N4O9P + 2 H+ in the cytosol. Fe-enterobactin reduction (Fe(III)-unloading), no gene assigned.
- Enterochelin [periplasm] + H+ [periplasm] => Enterochelin [extracellular space] + H+ [cytosol]. Enterochelin transport (secretion periplasm), no gene assigned.
- 4 Fe2+ + 4 H+ + O2 => 4 Iron (Fe3+) + 2 H2O in the periplasm. Ferroxidase (EC 1.16.3.1), no gene assigned.
- ATP [cytosol] + Iron (Fe3+) [periplasm] + H2O [cytosol] => ADP [cytosol] + Iron (Fe3+) [cytosol] + H+ [cytosol] + Phosphate [cytosol]. Iron (III) transport via ABC system (periplasm to cytoplasm) (EC 3.6.3.30), encoded by k141_53_207 or (k141_19_45 and k141_53_207).
- ATP [cytosol] + H2O [cytosol] + Mercury charged 2 [cytosol] => ADP [cytosol] + H+ [cytosol] + Mercury charged 2 [periplasm] + Phosphate [cytosol]. Mercury (Hg+2) ABC transporter (periplasm), encoded by k141_68_198 or k141_68_93.
- Magnesium [periplasm] => Magnesium [cytosol]. Magnesium (+2) transport in via diffusion, encoded by k141_19_206.
- ATP [cytosol] + H2O [cytosol] + Magnesium [periplasm] => ADP [cytosol] + H+ [cytosol] + Magnesium [cytosol] + Phosphate [cytosol]. Magnesium (Mg+2) ABC transporter (ubtake, periplasm) (EC 3.6.3.2), encoded by k141_30_86 or k141_5_214.
- Nitrous oxide [periplasm] <=> Nitrous oxide [cytosol]. Nitrious oxide transport (diffusion), spontaneous (no gene).
- 2 H+ [periplasm] + Sodium [cytosol] => 2 H+ [cytosol] + Sodium [periplasm]. Sodium proton antiporter (H:NA is 2) (periplasm), encoded by k141_5_180.
- H+ [periplasm] + Sodium [cytosol] => H+ [cytosol] + Sodium [periplasm]. Sodium transport out via proton antiport (cytoplasm to periplasm), encoded by k141_5_143 or k141_66_50.
- Ammonium [periplasm] <=> Ammonium [cytosol]. Ammonia reversible transport (periplasm), spontaneous (no gene).
- O2 [periplasm] <=> O2 [cytosol]. O2 transport via diffusion (periplasm), spontaneous (no gene).
- ATP [cytosol] + H2O [cytosol] + Salmochelin-S4-Fe-III [periplasm] => ADP [cytosol] + H+ [cytosol] + Phosphate [cytosol] + Salmochelin-S4-Fe-III [cytosol]. Salmochelin S4 Fe III transport via ABC system periplasm, encoded by k141_68_355 and k141_68_356.
- Reduced FMN + 2 Salmochelin-S4-Fe-III => 2 Fe2+ + FMN C17H19N4O9P + 4 H+ + 2 Salmochelin-S4 in the cytosol. Salmochelin S4 Fe III reduction Fe III unloading, no gene assigned.
- H+ [periplasm] + Salmochelin-S4 [periplasm] => H+ [cytosol] + Salmochelin-S4 [extracellular space]. Salmochelin S4 transport secretion periplasm, no gene assigned.
- H+ [periplasm] + Sulfate [periplasm] => H+ [cytosol] + Sulfate [cytosol]. Sulfate transport in via proton symport (periplasm to cytoplasm), encoded by k141_66_37.
- ATP [cytosol] + H2O [cytosol] + Sulfate [periplasm] => ADP [cytosol] + H+ [cytosol] + Phosphate [cytosol] + Sulfate [cytosol]. Sulfate transport via ABC system (periplasm) (EC 3.6.3.25), encoded by k141_13_165 or k141_50_28.
- ATP [cytosol] + H2O [cytosol] + Thiosulfate [periplasm] => ADP [cytosol] + H+ [cytosol] + Phosphate [cytosol] + Thiosulfate [cytosol]. Thiosulfate transport via ABC system (periplasm) (EC 3.6.3.25), encoded by k141_13_165 or k141_50_28.
- ATP [cytosol] + Cadmium [cytosol] + H2O [cytosol] => ADP [cytosol] + Cadmium [periplasm] + H+ [cytosol] + Phosphate [cytosol]. Cadmium (Cd+2) ABC transporter (periplasm) (EC 3.6.3.3, 3.6.3.46), encoded by k141_68_198 or k141_68_93.
- Cadmium [periplasm] => Cadmium [cytosol]. Cadmium (+2) transport in via permease (no H+), encoded by k141_5_57.
- Cadmium [cytosol] + H+ [periplasm] => Cadmium [periplasm] + H+ [cytosol]. Cadmium (Cd+2) transport out via proton antiport (periplasm), encoded by k141_68_34.
- 2 Chloride [cytosol] + H+ [periplasm] => 2 Chloride [periplasm] + H+ [cytosol]. Chloride transport out via proton antiport (2:1) (periplasm), encoded by k141_35_84.
- Chloride [periplasm] => Chloride [cytosol]. Chloride ion transport in via diffusion (periplasm), encoded by k141_35_84.
- ATP [cytosol] + Co2+ [cytosol] + H2O [cytosol] => ADP [cytosol] + Co2+ [periplasm] + H+ [cytosol] + Phosphate [cytosol]. Cobalt (Co+2) ABC transporter (periplasm), encoded by k141_35_15 or k141_68_198 or k141_68_93.
- Co2+ [periplasm] => Co2+ [cytosol]. Cobalt transport in via permease (no H+), encoded by k141_19_206 or k141_5_57.
- Co2+ [cytosol] + H+ [periplasm] => Co2+ [periplasm] + H+ [cytosol]. Cobalt (Co+2) transport out via proton antiport (periplasm), encoded by k141_68_34.
- ATP [cytosol] + Co2+ [periplasm] + H2O [cytosol] => ADP [cytosol] + Co2+ [cytosol] + H+ [cytosol] + Phosphate [cytosol]. Cobalt II transport via ABC system periplasm I, encoded by k141_35_15 or k141_68_88.
- ATP [cytosol] + Copper [cytosol] + H2O [cytosol] => ADP [cytosol] + Copper [periplasm] + H+ [cytosol] + Phosphate [cytosol]. Copper (Cu+2) ABC transporter (periplasm) (EC 3.6.3.4), encoded by k141_68_198 or k141_68_93.
- Copper [periplasm] => Copper [cytosol]. Copper transport in via permease (no H+), encoded by k141_5_57.
- ATP [cytosol] + H2O [cytosol] + Potassium [periplasm] => ADP [cytosol] + H+ [cytosol] + Potassium [cytosol] + Phosphate [cytosol]. Potassium ABC transporter (periplasm) (EC 3.6.3.10, 3.6.3.12), encoded by (k141_68_197 and k141_68_198) or (k141_68_197 and k141_68_198 and k141_68_199) or (k141_68_197 and k141_68_198 and k141_68_201).
- H+ [periplasm] + Potassium [cytosol] => H+ [cytosol] + Potassium [periplasm]. Potassium transport out via proton antiport (periplasm), encoded by k141_42_14 or k141_68_464.
- H+ [periplasm] + Potassium [periplasm] => H+ [cytosol] + Potassium [cytosol]. Potassium transport in via proton symport (periplasm), encoded by k141_30_36 or k141_53_115 or (k141_30_36 and k141_53_115).
- H+ [periplasm] + Manganese [cytosol] => H+ [cytosol] + Manganese [periplasm]. Manganese (Mn+2) transport out via proton antiport (periplasm), encoded by k141_68_34.
- Manganese [periplasm] => Manganese [cytosol]. Manganese transport in via permease (no H+), encoded by k141_5_57.
- ATP [cytosol] + H2O [cytosol] + Manganese [periplasm] => ADP [cytosol] + H+ [cytosol] + Manganese [cytosol] + Phosphate [cytosol]. Manganese Mn2 transport via ABC system periplasm (EC 3.6.3.35), encoded by k141_13_42 or k141_53_50 or (k141_53_110 and k141_53_50) or (k141_53_110 and k141_68_355).
- ATP [cytosol] + H2O [cytosol] + Nickel [cytosol] => ADP [cytosol] + H+ [cytosol] + Nickel [periplasm] + Phosphate [cytosol]. Nickle (Ni+2) ABC transporter (periplasm) (EC 3.6.3.24), encoded by k141_68_198 or k141_68_93.
- Nickel [periplasm] => Nickel [cytosol]. Nickel (+2) transport in via permease (no H+), encoded by k141_19_206.
- H+ [periplasm] + Nickel [cytosol] => H+ [cytosol] + Nickel [periplasm]. Nickle (Ni+2) transport out via proton antiport (periplasm), encoded by k141_68_34.
- ATP [cytosol] + H2O [cytosol] + Nickel [periplasm] => ADP [cytosol] + H+ [cytosol] + Nickel [cytosol] + Phosphate [cytosol]. Nickel transport via ABC system (uptake, periplasm) (EC 3.6.3.24), encoded by k141_35_15 or k141_53_26.
- ATP [cytosol] + H2O [cytosol] + Zinc [cytosol] => ADP [cytosol] + H+ [cytosol] + Phosphate [cytosol] + Zinc [periplasm]. Zinc (Zn+2) ABC transporter, efflux (periplasm) (EC 3.6.3.5), encoded by k141_68_198 or k141_68_93.
- Zinc [periplasm] => Zinc [cytosol]. Zinc transport in via permease (no H+), encoded by k141_5_57.
- H+ [periplasm] + Zinc [cytosol] => H+ [cytosol] + Zinc [periplasm]. Zinc (Zn+2) transport out via proton antiport (periplasm), encoded by k141_68_34.
- ATP [cytosol] + H2O [cytosol] + Zinc [periplasm] => ADP [cytosol] + H+ [cytosol] + Phosphate [cytosol] + Zinc [cytosol]. Zinc (Zn+2) transport via ABC system (periplasm) (EC 3.6.3.5), encoded by k141_13_42 or k141_53_50 or (k141_53_110 and k141_53_50).

Subsystem: Inorganic Ion Transport and Metabolism